One subsystem of Pantoea.dispersa_13_model (LanCong07/maize), a genome-scale metabolic model of Pantoea dispersa: 4 reactions and 1 gene.
The model file names no subsystems; reactions are grouped by the subsystem or pathway that their identifiers have in BiGG, VMH, KEGG or MetaCyc, so a group may be only a fragment of its pathway.

1. Acyl-CoA dehydrogenase (butanoyl-CoA), EC 1.3.1.44, 1.3.1.9, 1.3.99.2
   Crotonoyl-CoA + H+ + NADH => Butanoyl-CoA + NAD+  (cytosol)
   KEGG R01171; MetaNetX MNXR95305

2. Acyl-CoA dehydrogenase (hexanoyl-CoA), EC 1.3.1.44
   H+ + Trans-Hex-2-enoyl-CoA + NADH <=> Hexanoyl-CoA (n-C6:0CoA) + NAD+  (cytosol)
   Genes: bin1_SPAdes_re_assembly_contigs_fa_15
   MetaNetX MNXR95308

3. Acyl-CoA dehydrogenase (octanoyl-CoA), EC 1.3.99.3
   NAD+ + Octanoyl-CoA (n-C8:0CoA) <=> H+ + NADH + Trans-Oct-2-enoyl-CoA  (cytosol)
   Genes: bin1_SPAdes_re_assembly_contigs_fa_15
   MetaNetX MNXR95310

4. Acyl-CoA dehydrogenase (tetradecanoyl-CoA), EC 1.3.99.3
   NAD+ + Tetradecanoyl-CoA (n-C14:0CoA) <=> H+ + NADH + Trans-Tetradec-2-enoyl-CoA  (cytosol)
   Genes: bin1_SPAdes_re_assembly_contigs_fa_15
   MetaNetX MNXR95315

Subsystem: Fatty Acid Degradation